One subsystem of AGORA2 Prevotella copri ERR1022397, a genome-scale metabolic model of Prevotella copri ERR1022397, version 2.01: 12 reactions and 19 genes.
Reactions are grouped by the subsystem they have in other AGORA2 strains.

reaction | equation | compartment | EC | gene rule | PMID
Carbamoyl-Phosphate Synthase (Glutamine-Hydrolysing) | 2 ATP + L-glutamine + H2O + Bicarbonate -> 2 ADP + Carbamoyl phosphate + L-glutamate + 2 H+ + phosphate | cytoplasm | 6.3.5.5 | (ERR1022397.contigs.RAST.CDS.1289 or ERR1022397.contigs.RAST.CDS.1202 or ERR1022397.contigs.RAST.CDS.1283) and ERR1022397.contigs.RAST.CDS.1290 | -
aspartate carbamoyltransferase | L-aspartate + Carbamoyl phosphate -> N-Carbamoyl-L-aspartate + H+ + phosphate | cytoplasm | 2.1.3.2 | ERR1022397.contigs.RAST.CDS.788 or ERR1022397.contigs.RAST.CDS.789 | -
Dihydroorotase | (S)-dihydroorotate + H2O <-> N-Carbamoyl-L-aspartate + H+ | cytoplasm | 3.5.2.3 | ERR1022397.contigs.RAST.CDS.304 | -
CTP Synthase (Glutamine) | ATP + L-glutamine + H2O + UTP -> ADP + CTP + L-glutamate + 2 H+ + phosphate | cytoplasm | 6.3.4.2 | ERR1022397.contigs.RAST.CDS.772 | -
dihydoorotic acid dehydrogenase (quinone8) | (S)-dihydroorotate + Ubiquinone-8 -> Orotate + Ubiquinol-8 | cytoplasm | 1.3.5.2 | ERR1022397.contigs.RAST.CDS.397 and ERR1022397.contigs.RAST.CDS.396 | -
Orotidine-5-phosphate pyrophosphate phosphoribosyltransferase | Orotate + 5-Phospho-alpha-D-ribose 1-diphosphate -> Orotidine 5-phosphate + Diphosphate | cytoplasm | 2.4.2.10 | ERR1022397.contigs.RAST.CDS.2500 | -
Orotidine-5-Phosphate Decarboxylase | H+ + Orotidine 5-phosphate -> CO2 + UMP | cytoplasm | 4.1.1.23 | ERR1022397.contigs.RAST.CDS.219 | -
dihydroorotic acid (menaquinone-8) | (S)-dihydroorotate + Menaquinone 8 -> Menaquinol 8 + Orotate | cytoplasm | 1.3.5.2 | ERR1022397.contigs.RAST.CDS.397 and ERR1022397.contigs.RAST.CDS.396 | -
Uridine Kinase (ATP:Uridine) | ATP + Uridine -> ADP + H+ + UMP | cytoplasm | 2.7.1.213, 2.7.1.48 | ERR1022397.contigs.RAST.CDS.963 or ERR1022397.contigs.RAST.CDS.2542 | -
uridine kinase (GTP:Uridine) | GTP + Uridine -> GDP + H+ + UMP | cytoplasm | 2.7.1.48 | ERR1022397.contigs.RAST.CDS.963 or ERR1022397.contigs.RAST.CDS.2542 | -
uridine kinase (ITP:Uridine) | ITP(3-) + Uridine -> H+ + IDP(3-) + UMP | cytoplasm | 2.7.1.48 | ERR1022397.contigs.RAST.CDS.963 or ERR1022397.contigs.RAST.CDS.2542 | -
yUMP synthetase | alpha-D-Ribose 5-phosphate + uracil <-> H2O + Pseudouridine 5-phosphate | cytoplasm | 4.2.1.70 | (ERR1022397.contigs.RAST.CDS.1762 and ERR1022397.contigs.RAST.CDS.1727) or (unknown gene and ERR1022397.contigs.RAST.CDS.2469 and unknown genes and ERR1022397.contigs.RAST.CDS.2411 and ERR1022397.contigs.RAST.CDS.1626) | -

Subsystem: Pyrimidine synthesis